Glucocorticoid biosynthesis in Homo sapiens
Subsystem of blankName (saracardoso/Metabolic_Models), a genome-scale metabolic model of Homo sapiens. It holds 11 reactions and 8 genes.

1. MAR01979, EC 1.1.1.145
   NAD+ + pregnenolone → H+ + NADH + pregn-5-ene-3,20-dione  (cytosol)
   Genes: HSD3B1 or HSD3B2
   Evidence: PMID 2243100, 2770297, 1944309, 12832414 Closed in the default model.

2. MAR01980, EC 5.3.3.1
   pregn-5-ene-3,20-dione → progesterone  (cytosol)
   Genes: HSD3B1 or HSD3B2
   Evidence: PMID 2243100, 2770297, 1944309, 12832414 Closed in the default model.

3. MAR01981, EC 1.14.99.9
   H+ + NADPH + O2 + progesterone → 17alpha-hydroxyprogesterone + H2O + NADP+  (cytosol)
   Genes: CYP17A1
   Evidence: PMID 10406467

4. MAR01985, EC 1.14.99.-
   17alpha-hydroxyprogesterone + NADPH + O2 → 4-androstene-3,17-dione + acetate + H2O + NADP+  (cytosol)
   Genes: CYP17A1 or BCO2
   Evidence: PMID 7578007, 10049998, 10049998, 7578007 Closed in the default model.

5. MAR01988, EC 1.14.99.10
   17alpha-hydroxyprogesterone + H+ + NADPH + O2 → 11-deoxycortisol + H2O + NADP+  (cytosol)
   Genes: CYP21A2
   Evidence: PMID 3487786, 3038528 Closed in the default model.

6. MAR01987, EC 1.14.99.-
   17alpha-hydroxyprogesterone + NADPH + O2 ⇌ 4-androstene-3,17-dione + acetate + H2O + NADP+  (endoplasmic reticulum)
   Genes: CYP17A1 or BCO2
   Evidence: PMID 7578007, 10049998, 10049998, 7578007

7. MAR01995, EC 1.14.15.4
   11-deoxycortisol + H+ + NADPH + O2 → cortisol + H2O + NADP+  (mitochondria)
   Genes: CYP11B1 or CYP11B2
   Evidence: PMID 2592361, 1741400, 9536209 Closed in the default model.

8. MAR02000, EC 1.14.15.4, 1.14.99.-
   cortisol + H+ + 2 NADPH + O2 → 11beta-hydroxyandrost-4-ene-3,17-dione + acetate + 2 H2O + 2 NADP+  (mitochondria)
   Genes: CYP17A1 or CYP11B1 or CYP11B2 or BCO2
   Evidence: PMID 10049998

9. MAR01996, EC 1.1.1.146
   cortisol + NADP+ → cortisone + H+ + NADPH  (cytosol)
   Genes: HSD11B1
   Evidence: PMID 1885595

10. MAR01999, EC 1.14.15.4, 1.14.99.9
   cortisol + H+ + 2 NADPH + O2 → 11beta-hydroxyandrost-4-ene-3,17-dione + acetate + 2 H2O + 2 NADP+  (cytosol)
   Genes: CYP17A1 or CYP11B1 or CYP11B2 or BCO2
   Evidence: PMID 10049998

11. MAR02001, EC 1.14.15.4, 1.14.99.-
   cortisol + H+ + 2 NADPH + O2 → 11beta-hydroxyandrost-4-ene-3,17-dione + acetate + 2 H2O + 2 NADP+  (endoplasmic reticulum)
   Genes: CYP17A1 or CYP11B1 or CYP11B2 or BCO2
   Evidence: PMID 10049998 Closed in the default model.

Genes: HSD3B1, HSD3B2, CYP17A1, BCO2, CYP21A2, CYP11B1, CYP11B2, HSD11B1